NAD metabolism in Mitsuokella jalaludinii DSM 13811
Subsystem of AGORA 1.03 Mitsuokella jalaludinii DSM 13811, a genome-scale metabolic model of Mitsuokella jalaludinii DSM 13811. It holds 15 reactions and 13 genes.

- ATP + NAD+ => ADP + H+ + NADP+ in the cytosol. NAD Kinase (EC 2.7.1.23), encoded by g.241944.CDS.1761.
- dTTP + NAD+ => dTDP + H+ + NADP+ in the cytosol. NAD kinase (dTTP) (EC 2.7.1.23), encoded by g.241944.CDS.1761.
- H2O + NAD+ => ADPribose + H+ + Nicotinamide in the cytosol. NAD Nucleosidase (EC 3.2.2.5, 3.2.2.6, 3.5.1.-), no gene assigned.
- H2O + Nicotinamide => Nicotinate + Ammonium in the cytosol. nicotinamidase (EC 3.5.1.19), encoded by g.241944.CDS.302.
- H+ + Nicotinate + 5-Phospho-alpha-D-ribose 1-diphosphate => Nicotinate D-ribonucleotide + Diphosphate in the cytosol. NAPRTase (EC 2.4.2.11), encoded by g.241944.CDS.29.
- ATP + H+ + Nicotinate D-ribonucleotide => Deamino-NAD+ + Diphosphate in the cytosol. Nicotinate-Nucleotide Adenylyltransferase (EC 2.7.7.1, 2.7.7.18), encoded by g.241944.CDS.55 or g.241944.CDS.55.
- ATP + Deamino-NAD+ + Ammonium => AMP + H+ + NAD+ + Diphosphate in the cytosol. NAD synthase (nh3) (EC 6.3.1.5, 6.3.5.1), encoded by g.241944.CDS.1086.
- ATP + Deamino-NAD+ + L-glutamine + H2O => AMP + L-glutamate(1-) + H+ + NAD+ + Diphosphate in the cytosol. NAD Synthase (Glutamine-Hydrolysing) (EC 6.3.5.1), encoded by g.241944.CDS.1086.
- 5,6-Dimethylbenzimidazole + Nicotinate D-ribonucleotide => N1-(5-Phospho-alpha-D-ribosyl)-5,6-dimethylbenzimidazole + H+ + Nicotinate in the cytosol. Nicotinate-nucleotide dimethylbenzimidazole phosphoribosyltransferase (EC 2.4.2.21), encoded by g.241944.CDS.1921.
- H+ + Nicotinate + alpha-D-Ribose 1-phosphate <=> Nicotinate D-ribonucleoside + phosphate in the cytosol. nucleotide phosphatase (EC 2.4.2.1), encoded by g.241944.CDS.376 or g.241944.CDS.612.
- H2O + Nicotinate D-ribonucleotide => Nicotinate D-ribonucleoside + phosphate in the cytosol. Nicotinate D-Ribonucleotide Phosphohydrolase (EC 3.1.3.-, 3.1.3.5), encoded by g.241944.CDS.1201.
- phosphate + N-Ribosylnicotinamide <=> H+ + Nicotinamide + alpha-D-Ribose 1-phosphate in the cytosol. Purine-Nucleoside Phosphorylase (EC 2.4.2, 2.4.2.1), encoded by (g.241944.CDS.376 or g.241944.CDS.612) or g.241944.CDS.216.
- ATP + H+ + NMN => NAD+ + Diphosphate in the cytosol. nicotinamide-nucleotide adenylyltransferase (EC 2.7.7.1, 2.7.7.18), encoded by g.241944.CDS.55.
- ADP + H+ + NMN => ATP + N-Ribosylnicotinamide in the cytosol. NMN phosphatase, encoded by g.241944.CDS.1027.
- 2 H+ + 5-Phospho-alpha-D-ribose 1-diphosphate + quinolinate(2-) => CO2 + Nicotinate D-ribonucleotide + Diphosphate in the cytosol. Nicotinate-Nucleotide Diphosphorylase (Carboxylating) (EC 2.4.2.19), encoded by g.241944.CDS.1985 or g.241944.CDS.723.

Genes: g.241944.CDS.1761, g.241944.CDS.1086, g.241944.CDS.29, g.241944.CDS.55, g.241944.CDS.1027, g.241944.CDS.302, g.241944.CDS.1921, g.241944.CDS.1985, g.241944.CDS.723, g.241944.CDS.376, g.241944.CDS.612, g.241944.CDS.1201, g.241944.CDS.216